Listeria_monocytogenes_EGD-e_SEED_model (yw595/SEED), a genome-scale metabolic model of Listeria monocytogenes EGD: subsystems with one or two reactions

Threonine degradation
- L-Threonine <-> Glycine + Acetaldehyde in the cytosol. L-Threonine acetaldehyde-lyase (EC 4.1.2.5), encoded by peg.303.

Acetyl-CoA fermentation to Butyrate
- Phosphate + H+ + Butyryl-CoA <-> CoA + Butanoylphosphate in the cytosol. Butanoyl-CoA:orthophosphate butanoyltransferase (EC 2.3.1.19), encoded by peg.1361.
- ATP + H+ + Butyrate <-> ADP + Butanoylphosphate in the cytosol. ATP:butyrate 1-phosphotransferase (EC 2.7.2.7), encoded by peg.1362.

CMP-N-acetylneuraminate Biosynthesis
- H2O + UDP-N-acetylglucosamine <-> UDP + N-Acetyl-D-mannosamine in the cytosol. UDP-N-acetyl-D-glucosamine 2-epimerase (EC 5.1.3.14), encoded by peg.2527.

Alanine biosynthesis
- 2-Oxoglutarate + L-Valine <-> L-Glutamate + 3-Methyl-2-oxobutanoate in the cytosol. L-Valine:2-oxoglutarate aminotransferase (EC 2.6.1.6), encoded by peg.970.
- L-Alanine <-> D-Alanine in the cytosol. L-Alanine racemase (EC 5.1.1.1), encoded by peg.879.

Dihydroxyacetone kinases
- Phosphoenolpyruvate + Glycerone <-> Pyruvate + Glycerone-phosphate in the cytosol. Phosphoenolpyruvate:glycerone phosphotransferase (EC 2.7.1.121), encoded by (peg.2684 and peg.2685 and peg.2686 and peg.994 and peg.995) or (peg.344 and peg.345 and peg.994 and peg.995) or (peg.348 and peg.994 and peg.995).

Methicillin resistance in Staphylococci
- ATP + meso-2,6-Diaminopimelate + UDP-N-acetylmuramoyl-L-alanyl-D-glutamate -> ADP + Phosphate + H+ + UDP-N-acetylmuramoyl-L-alanyl-D-gamma-glutamyl-meso-2-6-diaminopimelate in the cytosol. UDP-N-acetylmuramoyl-L-alanyl-D-glutamate:meso-2,6- (EC 6.3.2.13), encoded by peg.2029.

Riboflavin, FMN and FAD metabolism
- ATP + Riboflavin <-> ADP + FMN in the cytosol. ATP:riboflavin 5'-phosphotransferase (EC 2.7.1.26), encoded by (peg.1321) or (peg.722).
- ATP + FMN -> PPi + FAD in the cytosol. ATP:FMN adenylyltransferase (EC 2.7.7.2), encoded by (peg.1321) or (peg.722).

D-ribose utilization
- ribose-5-phosphate <-> D-Ribulose5-phosphate in the cytosol. D-Ribose-5-phosphate ketol-isomerase (EC 5.3.1.6), encoded by (peg.2651) or (peg.2663) or (peg.342) or (peg.493) or (peg.967).

Butanol Biosynthesis
- NADH + H+ + Butanal <-> NAD + n-Butanol in the cytosol. rxn02527 (EC 1.1.1.-), encoded by peg.549.
- Acetyl-CoA + Formate <-> CoA + Pyruvate in the cytosol. Acetyl-CoA:formate C-acetyltransferase (EC 2.3.1.54), encoded by (peg.1398 and peg.1399) or (peg.1908).

Glycerol fermenation to 1,3-propanediol
- Glycerol -> H2O + 3-Hydroxypropanal in the cytosol. Glycerol hydro-lyase (EC 4.2.1.30), encoded by peg.1145 and peg.1146 and peg.1147.

Lysine degradation
- L-Lysine + H+ -> CO2 + Cadaverine in the cytosol. L-Lysine carboxy-lyase (EC 4.1.1.18), encoded by peg.2683.

Lactose and Galactose Uptake and Utilization
- D-Glucose <-> beta-D-Glucose in the cytosol. alpha-D-Glucose 1-epimerase (EC 5.1.3.3), encoded by peg.2875.
- D-Tagatose 1,6-biphosphate <-> Glycerone-phosphate + Glyceraldehyde3-phosphate in the cytosol. D-Tagatose 1,6-bisphosphate triosephosphate lyase (EC 4.1.2.40), encoded by peg.534.

Methionine Salvage
- L-Glutamate + 4-methylthio 2-oxobutyrate <-> 2-Oxoglutarate + L-Methionine in the cytosol. 2-keto-4-methylthiobutyrate transamination (EC 2.6.1.5), encoded by peg.284.

Trehalose Biosynthesis
- Phosphate + H+ + TRHL <-> D-Glucose + beta-D-Glucose 1-phosphate in the cytosol. alpha,alpha-Trehalose:orthophosphate beta-D-glucosyltransferase (EC 2.4.1.64), encoded by (peg.2112) or (peg.2822).

D-Tagatose and Galactitol Utilization
- NAD + Galactitol 1-phosphate <-> NADH + H+ + D-Tagatose 6-phosphate in the cytosol. Galactitol-1-phosphate:NAD oxidoreductase (EC 1.1.1.-, 1.1.1.251), encoded by (peg.2652) or (peg.501).
- ATP + D-Tagatose 6-phosphate <-> ADP + D-Tagatose 1,6-biphosphate in the cytosol. ATP:D-tagatose-6-phosphate 1-phosphotransferase (EC 2.7.1.144), encoded by (peg.1563) or (peg.2326).

Nudix proteins (nucleoside triphosphate hydrolases)
- H2O + dUTP -> PPi + dUMP in the cytosol. dUTP nucleotidohydrolase (EC 3.6.1.23), encoded by peg.1683.

Fructose utilization
- ATP + D-fructose-1-phosphate <-> ADP + D-fructose-1,6-bisphosphate in the cytosol. ATP:D-fructose-1-phosphate 6-phosphotransferase (EC 2.7.1.56), encoded by peg.2326.

Serine Biosynthesis
- NAD + 3-Phosphoglycerate <-> NADH + H+ + 3-Phosphonooxypyruvate in the cytosol. 3-Phospho-D-glycerate:NAD+ 2-oxidoreductase (EC 1.1.1.95), encoded by peg.2914.
- 2-Oxoglutarate + phosphoserine <-> L-Glutamate + 3-Phosphonooxypyruvate in the cytosol. 3-Phosphoserine:2-oxoglutarate aminotransferase (EC 2.6.1.52), encoded by peg.2814.

Mannose Metabolism
- D-mannose-6-phosphate <-> D-fructose-6-phosphate in the cytosol. D-Mannose-6-phosphate ketol-isomerase (EC 5.3.1.8), encoded by peg.2101.

N-linked Glycosylation in Bacteria
- UDP-glucose <-> UDP-galactose in the cytosol. UDPglucose 4-epimerase (EC 5.1.3.2), encoded by peg.2467.

Glycine cleavage system
- Glycine + H+ + Lipoylprotein -> CO2 + S-Aminomethyldihydrolipoylprotein in the cytosol. glycine:lipoylprotein oxidoreductase (decarboxylating and (EC 1.4.4.2), encoded by peg.1341 and peg.1342.
- Tetrahydrofolate + S-Aminomethyldihydrolipoylprotein -> NH3 + 5-10-Methylenetetrahydrofolate + Dihydrolipolprotein in the cytosol. S-aminomethyldihydrolipoylprotein:(6S)-tetrahydrofolate (EC 2.1.2.10), encoded by peg.1340 and peg.2415.

Teichoic and lipoteichoic acids biosynthesis
- CTP + Glycerol-3-phosphate <-> PPi + CDPglycerol in the cytosol. CTP:sn-glycerol-3-phosphate cytidylyltransferase (EC 2.7.7.39), encoded by peg.1081.

Di-Inositol-Phosphate biosynthesis
- H2O + Inositol 1-phosphate -> Phosphate + H+ + L-Inositol in the cytosol. myo-Inositol 1-phosphate phosphahydrolase (EC 3.1.3.25), encoded by peg.1058.

Arginine and Ornithine Degradation
- H2O + L-Arginine -> NH3 + Citrulline in the cytosol. L-Arginine iminohydrolase (EC 3.5.3.6), encoded by peg.43.

Protection from Reactive Oxygen Species
- 2 H2O2 -> 2 H2O + O2 in the cytosol. hydrogen-peroxide:hydrogen-peroxide oxidoreductase (EC 1.11.1.21, 1.11.1.6), encoded by peg.2774.

Phenylalanine synthesis
- H+ + Prephenate -> H2O + CO2 + Phenylpyruvate in the cytosol. Prephenate hydro-lyase (decarboxylating) (EC 4.2.1.91), encoded by peg.1528.

Glycerolipid and Glycerophospholipid Metabolism in Bacteria
- ATP + Glycerate <-> ADP + 3-Phosphoglycerate in the cytosol. ATP:(R)-glycerate 3-phosphotransferase (EC 2.7.1.31), encoded by (peg.2725) or (peg.2821).
- NAD + Glycerol <-> NADH + H+ + D-Glyceraldehyde in the cytosol. Glycerol:NAD+ oxidoreductase (EC 1.1.1.2), encoded by (peg.1163) or (peg.1626) or (peg.767).

D-gluconate and ketogluconates metabolism
- ATP + GLCN <-> ADP + 6-Phospho-D-gluconate in the cytosol. ATP:D-Gluconate 6-phosphotransferase (EC 2.7.1.12), encoded by peg.2701.

One-carbon metabolism by tetrahydropterines
- ATP + 5-Formyltetrahydrofolate -> ADP + Phosphate + 5-10-Methenyltetrahydrofolate in the cytosol. 5-Formyltetrahydrofolate cyclo-ligase (ADP-forming) (EC 6.3.3.2), encoded by peg.1328.

Glutathione synthesis
- ATP + L-Glutamate + L-Cysteine -> ADP + Phosphate + H+ + gamma-Glutamylcysteine in the cytosol. L-Glutamate:L-cysteine gamma-ligase (ADP-forming) (EC 6.3.2.2), encoded by peg.2759.
- ATP + Glycine + gamma-Glutamylcysteine -> ADP + Phosphate + GSH + H+ in the cytosol. gamma-L-Glutamyl-L-cysteine:glycine ligase (ADP-forming) (EC 6.3.2.3), encoded by peg.2759.

Fermentations: Lactate
- NAD + L-Lactate <-> NADH + Pyruvate + H+ in the cytosol. (S)-Lactate:NAD+ oxidoreductase (EC 1.1.1.27), encoded by (peg.1526) or (peg.208).

Ubiquinone Biosynthesis
- S-Adenosyl-L-methionine + 2-Octaprenyl-6-methoxy-1,4-benzoquinone -> S-Adenosyl-homocysteine + H+ + 2-Octaprenyl-3-methyl-6-methoxy-1,4-benzoquinone in the cytosol. rxn03397 (EC 2.1.1.-), encoded by peg.1922.

Sucrose utilization
- ATP + D-Fructose <-> ADP + D-fructose-6-phosphate in the cytosol. ATP:D-fructose 6-phosphotransferase (EC 2.7.1.1), encoded by peg.807.

Trehalose Uptake and Utilization
- H2O + Trehalose 6-phosphate <-> D-Glucose + D-glucose-6-phosphate in the cytosol. alpha,alpha-Trehalose-6-phosphate phosphoglucohydrolase (EC 3.2.1.93), encoded by (peg.1246) or (peg.855).

Chitin and N-acetylglucosamine utilization
- H2O + N-Acetyl-D-glucosamine 6-phosphate <-> Acetate + D-Glucosamine phosphate in the cytosol. N-Acetyl-D-glucosamine-6-phosphate amidohydrolase (EC 3.5.1.25), encoded by (peg.2099) or (peg.948).

Threonine anaerobic catabolism gene cluster
- CoA + 2-Oxobutyrate <-> Formate + Propionyl-CoA in the cytosol. Acetyl-CoA:formate C-acetyltransferase (EC 2.3.1.54), encoded by (peg.1398) or (peg.1908).

Hexitol degradation
- NAD + Sorbitol 6-phosphate <-> NADH + H+ + D-fructose-6-phosphate in the cytosol. D-sorbitol-6-phosphate:NAD 2-oxidoreductase (EC 1.1.1.140), encoded by peg.541.
- ATP + D-fructose-6-phosphate <-> ADP + D-fructose-1,6-bisphosphate in the cytosol. ATP:D-fructose-6-phosphate 1-phosphotransferase (EC 2.7.1.11), encoded by peg.1563.

Calvin-Benson cycle
- Sedoheptulose 1,7-bisphosphate <-> Glycerone-phosphate + D-Erythrose4-phosphate in the cytosol. Sedoheptulose 1,7-bisphosphate D-glyceraldehyde-3-phosphate-lyase (EC 4.1.2.13), encoded by peg.2546.

Siderophore enterobactin biosynthesis and ferric enterbactin transport
- H2O + Isochorismate -> Pyruvate + 2,3-Dihydroxy-2,3-dihydrobenzoate in the cytosol. Isochorismate pyruvate-hydrolase (EC 3.3.2.1), encoded by peg.623.

Serine-glyoxylate cycle
- H2O + 5-10-Methenyltetrahydrofolate <-> H+ + 10-Formyltetrahydrofolate in the cytosol. 5,10-Methenyltetrahydrofolate 5-hydrolase(decyclizing) (EC 6.3.4.3), encoded by (peg.1352) or (peg.1868 and peg.2861).

Ethanolamine utilization
- Aminoethanol -> NH3 + Acetaldehyde in the cytosol. Ethanolamine ammonia-lyase (EC 4.3.1.7), encoded by peg.1167 and peg.1168.

Pyruvate:ferredoxin oxidoreductase
- CO2 + Acetyl-CoA + H+ + Reducedferredoxin <-> CoA + Pyruvate + Oxidizedferredoxin in the cytosol. rxn05938 (EC 1.2.7.1), encoded by peg.823.

tRNA processing
- Uracil + ribose-5-phosphate <-> H2O + Pseudouridine 5'-phosphate in the cytosol. Uracil hydro-lyase (adding D-ribose 5-phosphate) (EC 4.2.1.70), encoded by (peg.1320 and peg.2588) or (peg.1835 and peg.1940 and peg.2332).

Murein hydrolase regulation and cell death
- H+ + ALCTT -> CO2 + ACTN in the cytosol. 2-Acetolactate carboxy-lyase (EC 4.1.1.5), encoded by peg.1983.

Glu-tRNA(Gln) transamidation
- ATP + L-Glutamate + H+ + tRNA-Glu -> PPi + AMP + L-Glutamyl-tRNA-Glu in the cytosol. L-Glutamate:tRNA(Glu) ligase (AMP-forming) (EC 6.1.1.24), encoded by peg.235.

D-galactarate, D-glucarate and D-glycerate catabolism
- NAD + Glycerate <-> NADH + H+ + Tartronate semialdehyde in the cytosol. (R)-Glycerate:NAD+ oxidoreductase (EC 1.1.1.60), encoded by peg.997.

Chorismate Synthesis
- Chorismate -> Prephenate in the cytosol. Chorismate pyruvatemutase (EC 5.4.99.5), encoded by (peg.1592) or (peg.1917).
- NAD + Prephenate -> NADH + CO2 + p-hydroxyphenylpyruvate in the cytosol. Prephenate:NAD+ oxidoreductase(decarboxylating) (EC 1.3.1.43), encoded by peg.1915.

tRNA modification Archaea Henri
- H2O + GTP -> Formate + H+ + 7,8-Dihydroneopterin 3'-triphosphate in the cytosol. GTP 7,8-8,9-dihydrolase (EC 3.5.4.16), encoded by peg.1924.

Biotin biosynthesis
- PPi + Biotinyl-5-AMP -> ATP + H+ + BIOT in the cytosol. Biotin:CoA ligase (AMP-forming) (EC 6.2.1.11), encoded by peg.1895.